KBase model GCF_001420855.1: Tryptophan metabolism
Organism: Bacillus thuringiensis
6 reactions and 7 genes.
The model file names no subsystems; reactions are grouped by the subsystem or pathway that their identifiers have in BiGG, VMH, KEGG or MetaCyc, so a group may be only a fragment of its pathway.

1. L-Tryptophan:oxygen 2-oxidoreductase(decarboxylating), EC 1.13.12.3
   O2 + L-Tryptophan → H2O + CO2 + Indole-3-acetamide  (cytosol)
   Genes: AQ980_RS20200 and AQ980_RS19705

2. Indole-3-acetamide amidohydrolase, EC 3.5.1.4
   H2O + Indole-3-acetamide → NH3 + Indoleacetate  (cytosol)
   Genes: AQ980_RS09495

3. 3-Hydroxy-L-kynurenine hydrolase, EC 3.7.1.3
   H2O + 3-Hydroxy-L-kynurenine → L-Alanine + H+ + 3-Hydroxyanthranilate  (cytosol)
   Genes: AQ980_RS14730

4. 3-(indol-3-yl)pyruvate carboxy-lyase [(2-indol-3-yl)acetaldehyde-forming], EC 4.1.1.43, 4.1.1.74
   H+ + Indolepyruvate → CO2 + Indoleacetaldehyde  (cytosol)
   Genes: AQ980_RS17255

5. L-tryptophan:oxygen 2,3-oxidoreductase (decyclizing), EC 1.13.11.11, 1.13.11.52
   O2 + L-Tryptophan → N-Formylkynurenine  (cytosol)
   Genes: AQ980_RS14720

6. N-Formyl-L-kynurenine amidohydrolase, EC 3.5.1.9
   H2O + N-Formylkynurenine ⇌ Formate + H+ + L-Kynurenine  (cytosol)
   Genes: AQ980_RS14725